One subsystem of Model Exported from COBRA Toolbox (hongzhonglu/yeast_GEM_multi_omics_analysis), a genome-scale metabolic model of Saccharomyces cerevisiae S288C: 168 reactions and 23 genes.

reaction | equation | compartment | EC | gene rule | PMID
alcohol dehydrogenase (glycerol, NADP) | D-glyceraldehyde + H+ + NADPH -> glycerol + NADP(+) | cytoplasm | - | YPR1 [YDR368W] or GRE3 [YHR104W] | -
glycerol kinase | ATP + glycerol -> ADP + glycerol 3-phosphate + H+ | cytoplasm | - | GUT1 [YHL032C] | -
glycerol-3-phosphatase | glycerol 3-phosphate + H2O -> glycerol + phosphate | cytoplasm | - | GPP2 [YER062C] or GPP1 [YIL053W] | -
dihydroxyacetone kinase | ATP + glycerone -> ADP + dihydroxyacetone phosphate + H+ | cytoplasm | - | DAK2 [YFL053W] or DAK1 [YML070W] | -
glycerol-3-phosphate acyltransferase (16:0), ER membrane | 2 H+ + palmitoyl-CoA + glycerol 3-phosphate -> CoA + 1-acyl-sn-glycerol 3-phosphate (16:0) | cytoplasm | - | SCT1 [YBL011W] or GPT2 [YKR067W] | -
1-acyl-sn-glycerol-3-phosphate acyltransferase (1-16:0, 2-16:1), ER membrane | palmitoleoyl-CoA(4-) + 1-acyl-sn-glycerol 3-phosphate (16:0) -> CoA + phosphatidate (1-16:0, 2-16:1) | cytoplasm | - | ALE1 [YOR175C] | -
1-acyl-sn-glycerol-3-phosphate acyltransferase (1-16:0, 2-18:1), ER membrane | oleoyl-CoA + 1-acyl-sn-glycerol 3-phosphate (16:0) -> CoA + phosphatidate (1-16:0, 2-18:1) | cytoplasm | - | SLC1 [YDL052C] or ALE1 [YOR175C] | -
glycerol-3-phosphate acyltransferase (16:1), ER membrane | 2 H+ + palmitoleoyl-CoA(4-) + glycerol 3-phosphate -> CoA + 1-acyl-sn-glycerol 3-phosphate (16:1) | cytoplasm | - | SCT1 [YBL011W] or GPT2 [YKR067W] | -
1-acyl-sn-glycerol-3-phosphate acyltransferase (1-16:1, 2-16:1), ER membrane | palmitoleoyl-CoA(4-) + 1-acyl-sn-glycerol 3-phosphate (16:1) -> CoA + phosphatidate (1-16:1, 2-16:1) | cytoplasm | - | ALE1 [YOR175C] | -
PA phosphatase (1-16:1, 2-16:1), ER membrane | H2O + phosphatidate (1-16:1, 2-16:1) -> 2 H+ + phosphate + diglyceride (1-16:1, 2-16:1) | cytoplasm | - | PAH1 [YMR165C] | -
diacylglycerol acyltransferase (1-16:1, 2-16:1, 3-16:0), ER membrane | palmitoyl-CoA + diglyceride (1-16:1, 2-16:1) -> CoA + triglyceride (1-16:1, 2-16:1, 3-16:0) | cytoplasm | - | ARE1 [YCR048W] or ARE2 [YNR019W] or DGA1 [YOR245C] | -
diacylglycerol acyltransferase (1-16:1, 2-16:1, 3-16:1), ER membrane | palmitoleoyl-CoA(4-) + diglyceride (1-16:1, 2-16:1) -> CoA + triglyceride (1-16:1, 2-16:1, 3-16:1) | cytoplasm | - | ARE1 [YCR048W] or ARE2 [YNR019W] or DGA1 [YOR245C] | -
diacylglycerol acyltransferase (1-16:1, 2-16:1, 3-18:0), ER membrane | stearoyl-CoA + diglyceride (1-16:1, 2-16:1) -> CoA + triglyceride (1-16:1, 2-16:1, 3-18:0) | cytoplasm | - | ARE1 [YCR048W] or ARE2 [YNR019W] or DGA1 [YOR245C] | -
diacylglycerol acyltransferase (1-16:1, 2-16:1, 3-18:1), ER membrane | oleoyl-CoA + diglyceride (1-16:1, 2-16:1) -> CoA + triglyceride (1-16:1, 2-16:1, 3-18:1) | cytoplasm | - | ARE1 [YCR048W] or ARE2 [YNR019W] or DGA1 [YOR245C] | -
1-acyl-sn-glycerol-3-phosphate acyltransferase (1-16:1, 2-18:1), ER membrane | oleoyl-CoA + 1-acyl-sn-glycerol 3-phosphate (16:1) -> CoA + phosphatidate (1-16:1, 2-18:1) | cytoplasm | - | SLC1 [YDL052C] or ALE1 [YOR175C] | -
PA phosphatase (1-16:1, 2-18:1), ER membrane | H2O + phosphatidate (1-16:1, 2-18:1) -> 2 H+ + phosphate + diglyceride (1-16:1, 2-18:1) | cytoplasm | - | PAH1 [YMR165C] | -
diacylglycerol acyltransferase (1-16:1, 2-18:1, 3-16:0), ER membrane | palmitoyl-CoA + diglyceride (1-16:1, 2-18:1) -> CoA + triglyceride (1-16:1, 2-18:1, 3-16:0) | cytoplasm | - | ARE1 [YCR048W] or ARE2 [YNR019W] or DGA1 [YOR245C] | -
diacylglycerol acyltransferase (1-16:1, 2-18:1, 3-16:1), ER membrane | palmitoleoyl-CoA(4-) + diglyceride (1-16:1, 2-18:1) -> CoA + triglyceride (1-16:1, 2-18:1, 3-16:1) | cytoplasm | - | ARE1 [YCR048W] or ARE2 [YNR019W] or DGA1 [YOR245C] | -
diacylglycerol acyltransferase (1-16:1, 2-18:1, 3-18:0), ER membrane | stearoyl-CoA + diglyceride (1-16:1, 2-18:1) -> CoA + triglyceride (1-16:1, 2-18:1, 3-18:0) | cytoplasm | - | ARE1 [YCR048W] or ARE2 [YNR019W] or DGA1 [YOR245C] | -
diacylglycerol acyltransferase (1-16:1, 2-18:1, 3-18:1), ER membrane | oleoyl-CoA + diglyceride (1-16:1, 2-18:1) -> CoA + triglyceride (1-16:1, 2-18:1, 3-18:1) | cytoplasm | - | ARE1 [YCR048W] or ARE2 [YNR019W] or DGA1 [YOR245C] | -
glycerol-3-phosphate acyltransferase (18:0), ER membrane | 2 H+ + stearoyl-CoA + glycerol 3-phosphate -> CoA + 1-acyl-sn-glycerol 3-phosphate (18:0) | cytoplasm | - | GPT2 [YKR067W] | -
1-acyl-sn-glycerol-3-phosphate acyltransferase (1-18:0, 2-16:1), ER membrane | palmitoleoyl-CoA(4-) + 1-acyl-sn-glycerol 3-phosphate (18:0) -> CoA + phosphatidate (1-18:0, 2-16:1) | cytoplasm | - | ALE1 [YOR175C] | -
1-acyl-sn-glycerol-3-phosphate acyltransferase (1-18:0, 2-18:1), ER membrane | oleoyl-CoA + 1-acyl-sn-glycerol 3-phosphate (18:0) -> CoA + phosphatidate (1-18:0, 2-18:1) | cytoplasm | - | SLC1 [YDL052C] or ALE1 [YOR175C] | -
1-acyl-sn-glycerol-3-phosphate acyltransferase (1-18:1, 2-16:1), ER membrane | palmitoleoyl-CoA(4-) + 1-acyl-sn-glycerol 3-phosphate (18:1) -> CoA + phosphatidate (1-18:1, 2-16:1) | cytoplasm | - | ALE1 [YOR175C] | -
1-acyl-sn-glycerol-3-phosphate acyltransferase (1-18:1, 2-18:1), ER membrane | oleoyl-CoA + 1-acyl-sn-glycerol 3-phosphate (18:1) -> CoA + phosphatidate (1-18:1, 2-18:1) | cytoplasm | - | SLC1 [YDL052C] or ALE1 [YOR175C] | -
1-acyl-sn-glycerol-3-phosphate acyltransferase (1-16:0, 2-18:1), lipid particle | oleoyl-CoA + 1-acyl-sn-glycerol 3-phosphate (16:0) -> CoA + phosphatidate (1-16:0, 2-18:1) | cytoplasm | - | SLC1 [YDL052C] or TGL4 [YKR089C] or TGL5 [YOR081C] | -
1-acyl-sn-glycerol-3-phosphate acyltransferase (1-16:1, 2-18:1), lipid particle | oleoyl-CoA + 1-acyl-sn-glycerol 3-phosphate (16:1) -> CoA + phosphatidate (1-16:1, 2-18:1) | cytoplasm | - | SLC1 [YDL052C] or TGL4 [YKR089C] or TGL5 [YOR081C] | -
1-acyl-sn-glycerol-3-phosphate acyltransferase (1-18:0, 2-18:1), lipid particle | oleoyl-CoA + 1-acyl-sn-glycerol 3-phosphate (18:0) -> CoA + phosphatidate (1-18:0, 2-18:1) | cytoplasm | - | SLC1 [YDL052C] or TGL4 [YKR089C] or TGL5 [YOR081C] | -
1-acyl-sn-glycerol-3-phosphate acyltransferase (1-18:1, 2-18:1), lipid particle | oleoyl-CoA + 1-acyl-sn-glycerol 3-phosphate (18:1) -> CoA + phosphatidate (1-18:1, 2-18:1) | cytoplasm | - | SLC1 [YDL052C] or TGL4 [YKR089C] or TGL5 [YOR081C] | -
diacylglycerol acyltransferase (1-16:0, 2-16:1, 3-16:0), ER membrane | palmitoyl-CoA + diglyceride (1-16:0, 2-16:1) -> CoA + triglyceride (1-16:0, 2-16:1, 3-16:0) | cytoplasm | - | ARE1 [YCR048W] or ARE2 [YNR019W] or DGA1 [YOR245C] | -
diacylglycerol acyltransferase (1-16:0, 2-18:1, 3-16:0), ER membrane | palmitoyl-CoA + diglyceride (1-16:0, 2-18:1) -> CoA + triglyceride (1-16:0, 2-18:1, 3-16:0) | cytoplasm | - | ARE1 [YCR048W] or ARE2 [YNR019W] or DGA1 [YOR245C] | -
diacylglycerol acyltransferase (1-18:0, 2-16:1, 3-16:0), ER membrane | palmitoyl-CoA + diglyceride (1-18:0, 2-16:1) -> CoA + triglyceride (1-18:0, 2-16:1, 3-16:0) | cytoplasm | - | ARE1 [YCR048W] or ARE2 [YNR019W] or DGA1 [YOR245C] | -
diacylglycerol acyltransferase (1-18:0, 2-18:1, 3-16:0), ER membrane | palmitoyl-CoA + diglyceride (1-18:0, 2-18:1) -> CoA + triglyceride (1-18:0, 2-18:1, 3-16:0) | cytoplasm | - | ARE1 [YCR048W] or ARE2 [YNR019W] or DGA1 [YOR245C] | -
diacylglycerol acyltransferase (1-18:1, 2-16:1, 3-16:0), ER membrane | palmitoyl-CoA + diglyceride (1-18:1, 2-16:1) -> CoA + triglyceride (1-18:1, 2-16:1, 3-16:0) | cytoplasm | - | ARE1 [YCR048W] or ARE2 [YNR019W] or DGA1 [YOR245C] | -
diacylglycerol acyltransferase (1-18:1, 2-18:1, 3-16:0), ER membrane | palmitoyl-CoA + diglyceride (1-18:1, 2-18:1) -> CoA + triglyceride (1-18:1, 2-18:1, 3-16:0) | cytoplasm | - | ARE1 [YCR048W] or ARE2 [YNR019W] or DGA1 [YOR245C] | -
diacylglycerol acyltransferase (1-16:0, 2-16:1, 3-16:1), ER membrane | palmitoleoyl-CoA(4-) + diglyceride (1-16:0, 2-16:1) -> CoA + triglyceride (1-16:0, 2-16:1, 3-16:1) | cytoplasm | - | ARE1 [YCR048W] or ARE2 [YNR019W] or DGA1 [YOR245C] | -
diacylglycerol acyltransferase (1-16:0, 2-18:1, 3-16:1), ER membrane | palmitoleoyl-CoA(4-) + diglyceride (1-16:0, 2-18:1) -> CoA + triglyceride (1-16:0, 2-18:1, 3-16:1) | cytoplasm | - | ARE1 [YCR048W] or ARE2 [YNR019W] or DGA1 [YOR245C] | -
diacylglycerol acyltransferase (1-18:0, 2-16:1, 3-16:1), ER membrane | palmitoleoyl-CoA(4-) + diglyceride (1-18:0, 2-16:1) -> CoA + triglyceride (1-18:0, 2-16:1, 3-16:1) | cytoplasm | - | ARE1 [YCR048W] or ARE2 [YNR019W] or DGA1 [YOR245C] | -
diacylglycerol acyltransferase (1-18:0, 2-18:1, 3-16:1), ER membrane | palmitoleoyl-CoA(4-) + diglyceride (1-18:0, 2-18:1) -> CoA + triglyceride (1-18:0, 2-18:1, 3-16:1) | cytoplasm | - | ARE1 [YCR048W] or ARE2 [YNR019W] or DGA1 [YOR245C] | -
diacylglycerol acyltransferase (1-18:1, 2-16:1, 3-16:1), ER membrane | palmitoleoyl-CoA(4-) + diglyceride (1-18:1, 2-16:1) -> CoA + triglyceride (1-18:1, 2-16:1, 3-16:1) | cytoplasm | - | ARE1 [YCR048W] or ARE2 [YNR019W] or DGA1 [YOR245C] | -
diacylglycerol acyltransferase (1-18:1, 2-18:1, 3-16:1), ER membrane | palmitoleoyl-CoA(4-) + diglyceride (1-18:1, 2-18:1) -> CoA + triglyceride (1-18:1, 2-18:1, 3-16:1) | cytoplasm | - | ARE1 [YCR048W] or ARE2 [YNR019W] or DGA1 [YOR245C] | -
diacylglycerol acyltransferase (1-16:0, 2-16:1, 3-18:0), ER membrane | stearoyl-CoA + diglyceride (1-16:0, 2-16:1) -> CoA + triglyceride (1-16:0, 2-16:1, 3-18:0) | cytoplasm | - | ARE1 [YCR048W] or ARE2 [YNR019W] or DGA1 [YOR245C] | -
diacylglycerol acyltransferase (1-16:0, 2-18:1, 3-18:0), ER membrane | stearoyl-CoA + diglyceride (1-16:0, 2-18:1) -> CoA + triglyceride (1-16:0, 2-18:1, 3-18:0) | cytoplasm | - | ARE1 [YCR048W] or ARE2 [YNR019W] or DGA1 [YOR245C] | -
diacylglycerol acyltransferase (1-18:0, 2-16:1, 3-18:0), ER membrane | stearoyl-CoA + diglyceride (1-18:0, 2-16:1) -> CoA + triglyceride (1-18:0, 2-16:1, 3-18:0) | cytoplasm | - | ARE1 [YCR048W] or ARE2 [YNR019W] or DGA1 [YOR245C] | -
diacylglycerol acyltransferase (1-18:0, 2-18:1, 3-18:0), ER membrane | stearoyl-CoA + diglyceride (1-18:0, 2-18:1) -> CoA + triglyceride (1-18:0, 2-18:1, 3-18:0) | cytoplasm | - | ARE1 [YCR048W] or ARE2 [YNR019W] or DGA1 [YOR245C] | -
diacylglycerol acyltransferase (1-18:1, 2-16:1, 3-18:0), ER membrane | stearoyl-CoA + diglyceride (1-18:1, 2-16:1) -> CoA + triglyceride (1-18:1, 2-16:1, 3-18:0) | cytoplasm | - | ARE1 [YCR048W] or ARE2 [YNR019W] or DGA1 [YOR245C] | -
diacylglycerol acyltransferase (1-18:1, 2-18:1, 3-18:0), ER membrane | stearoyl-CoA + diglyceride (1-18:1, 2-18:1) -> CoA + triglyceride (1-18:1, 2-18:1, 3-18:0) | cytoplasm | - | ARE1 [YCR048W] or ARE2 [YNR019W] or DGA1 [YOR245C] | -
diacylglycerol acyltransferase (1-16:0, 2-16:1, 3-18:1), ER membrane | oleoyl-CoA + diglyceride (1-16:0, 2-16:1) -> CoA + triglyceride (1-16:0, 2-16:1, 3-18:1) | cytoplasm | - | ARE1 [YCR048W] or ARE2 [YNR019W] or DGA1 [YOR245C] | -
diacylglycerol acyltransferase (1-16:0, 2-18:1, 3-18:1), ER membrane | oleoyl-CoA + diglyceride (1-16:0, 2-18:1) -> CoA + triglyceride (1-16:0, 2-18:1, 3-18:1) | cytoplasm | - | ARE1 [YCR048W] or ARE2 [YNR019W] or DGA1 [YOR245C] | -
diacylglycerol acyltransferase (1-18:0, 2-16:1, 3-18:1), ER membrane | oleoyl-CoA + diglyceride (1-18:0, 2-16:1) -> CoA + triglyceride (1-18:0, 2-16:1, 3-18:1) | cytoplasm | - | ARE1 [YCR048W] or ARE2 [YNR019W] or DGA1 [YOR245C] | -
diacylglycerol acyltransferase (1-18:0, 2-18:1, 3-18:1), ER membrane | oleoyl-CoA + diglyceride (1-18:0, 2-18:1) -> CoA + triglyceride (1-18:0, 2-18:1, 3-18:1) | cytoplasm | - | ARE1 [YCR048W] or ARE2 [YNR019W] or DGA1 [YOR245C] | -
diacylglycerol acyltransferase (1-18:1, 2-16:1, 3-18:1), ER membrane | oleoyl-CoA + diglyceride (1-18:1, 2-16:1) -> CoA + triglyceride (1-18:1, 2-16:1, 3-18:1) | cytoplasm | - | ARE1 [YCR048W] or ARE2 [YNR019W] or DGA1 [YOR245C] | -
diacylglycerol acyltransferase (1-18:1, 2-18:1, 3-18:1), ER membrane | oleoyl-CoA + diglyceride (1-18:1, 2-18:1) -> CoA + triglyceride (1-18:1, 2-18:1, 3-18:1) | cytoplasm | - | ARE1 [YCR048W] or ARE2 [YNR019W] or DGA1 [YOR245C] | -
lysoPA phosphatase (16:0), cytoplasm | H2O + 1-acyl-sn-glycerol 3-phosphate (16:0) -> 2 H+ + phosphate + 1-monoglyceride (16:0) | cytoplasm | - | PHM8 [YER037W] | -
lysoPA phosphatase (16:1), cytoplasm | H2O + 1-acyl-sn-glycerol 3-phosphate (16:1) -> 2 H+ + phosphate + 1-monoglyceride (16:1) | cytoplasm | - | PHM8 [YER037W] | -
lysoPA phosphatase (18:0), cytoplasm | H2O + 1-acyl-sn-glycerol 3-phosphate (18:0) -> 2 H+ + phosphate + 1-monoglyceride (18:0) | cytoplasm | - | PHM8 [YER037W] | -
lysoPA phosphatase (18:1), cytoplasm | H2O + 1-acyl-sn-glycerol 3-phosphate (18:1) -> 2 H+ + phosphate + 1-monoglyceride (18:1) | cytoplasm | - | PHM8 [YER037W] | -
PC phospholipase A2 (1-16:0, 2-16:1), lipid particle | H2O + phosphatidylcholine (1-16:0, 2-16:1) -> H+ + palmitoleate + 1-acylglycerophosphocholine (16:0) | cytoplasm | - | TGL4 [YKR089C] | -
PC phospholipase A2 (1-16:1, 2-16:1), lipid particle | H2O + phosphatidylcholine (1-16:1, 2-16:1) -> H+ + palmitoleate + 1-acylglycerophosphocholine (16:1) | cytoplasm | - | TGL4 [YKR089C] | -
PC phospholipase A2 (1-18:0, 2-16:1), lipid particle | H2O + phosphatidylcholine (1-18:0, 2-16:1) -> H+ + palmitoleate + 1-acylglycerophosphocholine (18:0) | cytoplasm | - | TGL4 [YKR089C] | -
PC phospholipase A2 (1-18:1, 2-16:1), lipid particle | H2O + phosphatidylcholine (1-18:1, 2-16:1) -> H+ + palmitoleate + 1-acylglycerophosphocholine (18:1) | cytoplasm | - | TGL4 [YKR089C] | -
PC phospholipase A2 (1-16:0, 2-18:1), lipid particle | H2O + phosphatidylcholine (1-16:0, 2-18:1) -> H+ + oleate + 1-acylglycerophosphocholine (16:0) | cytoplasm | - | TGL4 [YKR089C] | -
PC phospholipase A2 (1-16:1, 2-18:1), lipid particle | H2O + phosphatidylcholine (1-16:1, 2-18:1) -> H+ + oleate + 1-acylglycerophosphocholine (16:1) | cytoplasm | - | TGL4 [YKR089C] | -
PC phospholipase A2 (1-18:0, 2-18:1), lipid particle | H2O + phosphatidylcholine (1-18:0, 2-18:1) -> H+ + oleate + 1-acylglycerophosphocholine (18:0) | cytoplasm | - | TGL4 [YKR089C] | -
PC phospholipase A2 (1-18:1, 2-18:1), lipid particle | H2O + phosphatidylcholine (1-18:1, 2-18:1) -> H+ + oleate + 1-acylglycerophosphocholine (18:1) | cytoplasm | - | TGL4 [YKR089C] | -
PE phospholipase A2 (1-16:0, 2-16:1), lipid particle | H2O + phosphatidylethanolamine (1-16:0, 2-16:1) -> H+ + palmitoleate + 1-acylglycerophosphoethanolamine (16:0) | cytoplasm | - | TGL4 [YKR089C] | -
lysoPE (1-16:0) oleoyl-CoA acyltransferase, lipid particle | oleoyl-CoA + 1-acylglycerophosphoethanolamine (16:0) -> CoA + phosphatidylethanolamine (1-16:0, 2-18:1) | cytoplasm | - | TGL3 [YMR313C] | -
PE phospholipase A2 (1-16:0, 2-18:1), lipid particle | H2O + phosphatidylethanolamine (1-16:0, 2-18:1) -> H+ + oleate + 1-acylglycerophosphoethanolamine (16:0) | cytoplasm | - | TGL4 [YKR089C] | -
PE phospholipase A2 (1-16:1, 2-16:1), lipid particle | H2O + phosphatidylethanolamine (1-16:1, 2-16:1) -> H+ + palmitoleate + 1-acylglycerophosphoethanolamine (16:1) | cytoplasm | - | TGL4 [YKR089C] | -
lysoPE (1-16:1) oleoyl-CoA acyltransferase, lipid particle | oleoyl-CoA + 1-acylglycerophosphoethanolamine (16:1) -> CoA + phosphatidylethanolamine (1-16:1, 2-18:1) | cytoplasm | - | TGL3 [YMR313C] | -
PE phospholipase A2 (1-16:1, 2-18:1), lipid particle | H2O + phosphatidylethanolamine (1-16:1, 2-18:1) -> H+ + oleate + 1-acylglycerophosphoethanolamine (16:1) | cytoplasm | - | TGL4 [YKR089C] | -
PE phospholipase A2 (1-18:0, 2-16:1), lipid particle | H2O + phosphatidylethanolamine (1-18:0, 2-16:1) -> H+ + palmitoleate + 1-acylglycerophosphoethanolamine (18:0) | cytoplasm | - | TGL4 [YKR089C] | -
lysoPE (1-18:0) oleoyl-CoA acyltransferase, lipid particle | oleoyl-CoA + 1-acylglycerophosphoethanolamine (18:0) -> CoA + phosphatidylethanolamine (1-18:0, 2-18:1) | cytoplasm | - | TGL3 [YMR313C] | -
PE phospholipase A2 (1-18:0, 2-18:1), lipid particle | H2O + phosphatidylethanolamine (1-18:0, 2-18:1) -> H+ + oleate + 1-acylglycerophosphoethanolamine (18:0) | cytoplasm | - | TGL4 [YKR089C] | -
PE phospholipase A2 (1-18:1, 2-16:1), lipid particle | H2O + phosphatidylethanolamine (1-18:1, 2-16:1) -> H+ + palmitoleate + 1-acylglycerophosphoethanolamine (18:1) | cytoplasm | - | TGL4 [YKR089C] | -
lysoPE (1-18:1) oleoyl-CoA acyltransferase, lipid particle | oleoyl-CoA + 1-acylglycerophosphoethanolamine (18:1) -> CoA + phosphatidylethanolamine (1-18:1, 2-18:1) | cytoplasm | - | TGL3 [YMR313C] | -
PE phospholipase A2 (1-18:1, 2-18:1), lipid particle | H2O + phosphatidylethanolamine (1-18:1, 2-18:1) -> H+ + oleate + 1-acylglycerophosphoethanolamine (18:1) | cytoplasm | - | TGL4 [YKR089C] | -
PA kinase (1-16:0, 2-16:1), Golgi membrane | phosphatidate (1-16:0, 2-16:1) + H+ + ATP <-> ADP + 1,2-diacylglycerol 3-diphosphate (1-16:0, 2-16:1) | cytoplasm | - | - | -
PA kinase (1-16:1, 2-16:1), Golgi membrane | phosphatidate (1-16:1, 2-16:1) + H+ + ATP <-> ADP + 1,2-diacylglycerol 3-diphosphate (1-16:1, 2-16:1) | cytoplasm | - | - | -
PA kinase (1-18:0, 2-16:1), Golgi membrane | phosphatidate (1-18:0, 2-16:1) + H+ + ATP <-> ADP + 1,2-diacylglycerol 3-diphosphate (1-18:0, 2-16:1) | cytoplasm | - | - | -
PA kinase (1-18:1, 2-16:1), Golgi membrane | phosphatidate (1-18:1, 2-16:1) + H+ + ATP <-> ADP + 1,2-diacylglycerol 3-diphosphate (1-18:1, 2-16:1) | cytoplasm | - | - | -
PA kinase (1-16:0, 2-18:1), Golgi membrane | phosphatidate (1-16:0, 2-18:1) + H+ + ATP <-> ADP + 1,2-diacylglycerol 3-diphosphate (1-16:0, 2-18:1) | cytoplasm | - | - | -
PA kinase (1-16:1, 2-18:1), Golgi membrane | phosphatidate (1-16:1, 2-18:1) + H+ + ATP <-> ADP + 1,2-diacylglycerol 3-diphosphate (1-16:1, 2-18:1) | cytoplasm | - | - | -
PA kinase (1-18:0, 2-18:1), Golgi membrane | phosphatidate (1-18:0, 2-18:1) + H+ + ATP <-> ADP + 1,2-diacylglycerol 3-diphosphate (1-18:0, 2-18:1) | cytoplasm | - | - | -
PA kinase (1-18:1, 2-18:1), Golgi membrane | phosphatidate (1-18:1, 2-18:1) + H+ + ATP <-> ADP + 1,2-diacylglycerol 3-diphosphate (1-18:1, 2-18:1) | cytoplasm | - | - | -
PA kinase (1-16:0, 2-16:1), vacuolar membrane | phosphatidate (1-16:0, 2-16:1) + H+ + ATP <-> ADP + 1,2-diacylglycerol 3-diphosphate (1-16:0, 2-16:1) | cytoplasm | - | - | -
PA kinase (1-16:1, 2-16:1), vacuolar membrane | phosphatidate (1-16:1, 2-16:1) + H+ + ATP <-> ADP + 1,2-diacylglycerol 3-diphosphate (1-16:1, 2-16:1) | cytoplasm | - | - | -
PA kinase (1-18:0, 2-16:1), vacuolar membrane | phosphatidate (1-18:0, 2-16:1) + H+ + ATP <-> ADP + 1,2-diacylglycerol 3-diphosphate (1-18:0, 2-16:1) | cytoplasm | - | - | -
PA kinase (1-18:1, 2-16:1), vacuolar membrane | phosphatidate (1-18:1, 2-16:1) + H+ + ATP <-> ADP + 1,2-diacylglycerol 3-diphosphate (1-18:1, 2-16:1) | cytoplasm | - | - | -
PA kinase (1-16:0, 2-18:1), vacuolar membrane | phosphatidate (1-16:0, 2-18:1) + H+ + ATP <-> ADP + 1,2-diacylglycerol 3-diphosphate (1-16:0, 2-18:1) | cytoplasm | - | - | -
PA kinase (1-16:1, 2-18:1), vacuolar membrane | phosphatidate (1-16:1, 2-18:1) + H+ + ATP <-> ADP + 1,2-diacylglycerol 3-diphosphate (1-16:1, 2-18:1) | cytoplasm | - | - | -
PA kinase (1-18:0, 2-18:1), vacuolar membrane | phosphatidate (1-18:0, 2-18:1) + H+ + ATP <-> ADP + 1,2-diacylglycerol 3-diphosphate (1-18:0, 2-18:1) | cytoplasm | - | - | -
PA kinase (1-18:1, 2-18:1), vacuolar membrane | phosphatidate (1-18:1, 2-18:1) + H+ + ATP <-> ADP + 1,2-diacylglycerol 3-diphosphate (1-18:1, 2-18:1) | cytoplasm | - | - | -
acyl-CoA:sn-glycerol-3-phosphate 1-O-acyltransferase | Acyl-CoA + 1-acyl-sn-glycerol 3-phosphate <-> CoA + 1,2-diacyl-sn-glycerol 3-phosphate | cytoplasm | - | ICT1 [YLR099C] or LOA1 [YPR139C] | -
Glycerol-2-phosphate phosphohydrolase | H2O + glycerol 2-phosphate(2-) -> glycerol + phosphate | cytoplasm | - | - | -
glycerol-1-phosphate phosphohydrolase | H2O + glycerol 1-phosphate -> glycerol + phosphate | cytoplasm | - | GPP1 [YIL053W] or GPP2 [YER062C] | -
diacylglycerol acyltransferase (1-16:0, 2-16:1, 3-16:0), lipid particle | palmitoyl-CoA + diglyceride (1-16:0, 2-16:1) -> CoA + triglyceride (1-16:0, 2-16:1, 3-16:0) | cytoplasm | - | DGA1 [YOR245C] | -
TAG lipase (1-16:0, 2-16:1, 3-16:0), lipid particle | triglyceride (1-16:0, 2-16:1, 3-16:0) + H2O -> H+ + palmitate + diglyceride (1-16:0, 2-16:1) | cytoplasm | - | LDH1 [YBR204C] or TGL4 [YKR089C] or TGL3 [YMR313C] or TGL5 [YOR081C] or ATG15 [YCR068W] | -
diacylglycerol acyltransferase (1-16:0, 2-16:1, 3-16:1), lipid particle | palmitoleoyl-CoA(4-) + diglyceride (1-16:0, 2-16:1) -> CoA + triglyceride (1-16:0, 2-16:1, 3-16:1) | cytoplasm | - | DGA1 [YOR245C] | -
TAG lipase (1-16:0, 2-16:1, 3-16:1), lipid particle | triglyceride (1-16:0, 2-16:1, 3-16:1) + H2O -> H+ + palmitoleate + diglyceride (1-16:0, 2-16:1) | cytoplasm | - | LDH1 [YBR204C] or TGL4 [YKR089C] or TGL3 [YMR313C] or TGL5 [YOR081C] | -
diacylglycerol acyltransferase (1-16:0, 2-16:1, 3-18:0), lipid particle | stearoyl-CoA + diglyceride (1-16:0, 2-16:1) -> CoA + triglyceride (1-16:0, 2-16:1, 3-18:0) | cytoplasm | - | DGA1 [YOR245C] | -
TAG lipase (1-16:0, 2-16:1, 3-18:0), lipid particle | triglyceride (1-16:0, 2-16:1, 3-18:0) + H2O -> H+ + stearate + diglyceride (1-16:0, 2-16:1) | cytoplasm | - | LDH1 [YBR204C] or TGL4 [YKR089C] or TGL3 [YMR313C] or TGL5 [YOR081C] | -
diacylglycerol acyltransferase (1-16:0, 2-16:1, 3-18:1), lipid particle | oleoyl-CoA + diglyceride (1-16:0, 2-16:1) -> CoA + triglyceride (1-16:0, 2-16:1, 3-18:1) | cytoplasm | - | DGA1 [YOR245C] | -
TAG lipase (1-16:0, 2-16:1, 3-18:1), lipid particle | triglyceride (1-16:0, 2-16:1, 3-18:1) + H2O -> H+ + oleate + diglyceride (1-16:0, 2-16:1) | cytoplasm | - | LDH1 [YBR204C] or TGL4 [YKR089C] or TGL3 [YMR313C] or TGL5 [YOR081C] | -
DAG lipase (1-16:0, 2-16:1), lipid particle | diglyceride (1-16:0, 2-16:1) + H2O -> H+ + palmitoleate + 1-monoglyceride (16:0) | cytoplasm | - | TGL3 [YMR313C] | -
diacylglycerol acyltransferase (1-16:0, 2-18:1, 3-16:0), lipid particle | palmitoyl-CoA + diglyceride (1-16:0, 2-18:1) -> CoA + triglyceride (1-16:0, 2-18:1, 3-16:0) | cytoplasm | - | DGA1 [YOR245C] | -
TAG lipase (1-16:0, 2-18:1, 3-16:0), lipid particle | triglyceride (1-16:0, 2-18:1, 3-16:0) + H2O -> H+ + palmitate + diglyceride (1-16:0, 2-18:1) | cytoplasm | - | LDH1 [YBR204C] or TGL4 [YKR089C] or TGL3 [YMR313C] or TGL5 [YOR081C] | -
diacylglycerol acyltransferase (1-16:0, 2-18:1, 3-16:1), lipid particle | palmitoleoyl-CoA(4-) + diglyceride (1-16:0, 2-18:1) -> CoA + triglyceride (1-16:0, 2-18:1, 3-16:1) | cytoplasm | - | DGA1 [YOR245C] | -
TAG lipase (1-16:0, 2-18:1, 3-16:1), lipid particle | triglyceride (1-16:0, 2-18:1, 3-16:1) + H2O -> H+ + palmitoleate + diglyceride (1-16:0, 2-18:1) | cytoplasm | - | LDH1 [YBR204C] or TGL4 [YKR089C] or TGL3 [YMR313C] or TGL5 [YOR081C] | -
diacylglycerol acyltransferase (1-16:0, 2-18:1, 3-18:0), lipid particle | stearoyl-CoA + diglyceride (1-16:0, 2-18:1) -> CoA + triglyceride (1-16:0, 2-18:1, 3-18:0) | cytoplasm | - | DGA1 [YOR245C] | -
TAG lipase (1-16:0, 2-18:1, 3-18:0), lipid particle | triglyceride (1-16:0, 2-18:1, 3-18:0) + H2O -> H+ + stearate + diglyceride (1-16:0, 2-18:1) | cytoplasm | - | LDH1 [YBR204C] or TGL4 [YKR089C] or TGL3 [YMR313C] or TGL5 [YOR081C] | -
diacylglycerol acyltransferase (1-16:0, 2-18:1, 3-18:1), lipid particle | oleoyl-CoA + diglyceride (1-16:0, 2-18:1) -> CoA + triglyceride (1-16:0, 2-18:1, 3-18:1) | cytoplasm | - | DGA1 [YOR245C] | -
TAG lipase (1-16:0, 2-18:1, 3-18:1), lipid particle | triglyceride (1-16:0, 2-18:1, 3-18:1) + H2O -> H+ + oleate + diglyceride (1-16:0, 2-18:1) | cytoplasm | - | LDH1 [YBR204C] or TGL4 [YKR089C] or TGL3 [YMR313C] or TGL5 [YOR081C] | -
DAG lipase (1-16:0, 2-18:1), lipid particle | diglyceride (1-16:0, 2-18:1) + H2O -> H+ + oleate + 1-monoglyceride (16:0) | cytoplasm | - | TGL3 [YMR313C] | -
diacylglycerol acyltransferase (1-16:1, 2-16:1, 3-16:0), lipid particle | palmitoyl-CoA + diglyceride (1-16:1, 2-16:1) -> CoA + triglyceride (1-16:1, 2-16:1, 3-16:0) | cytoplasm | - | DGA1 [YOR245C] | -
TAG lipase (1-16:1, 2-16:1, 3-16:0), lipid particle | triglyceride (1-16:1, 2-16:1, 3-16:0) + H2O -> H+ + palmitate + diglyceride (1-16:1, 2-16:1) | cytoplasm | - | LDH1 [YBR204C] or TGL4 [YKR089C] or TGL3 [YMR313C] or TGL5 [YOR081C] | -
diacylglycerol acyltransferase (1-16:1, 2-16:1, 3-16:1), lipid particle | palmitoleoyl-CoA(4-) + diglyceride (1-16:1, 2-16:1) -> CoA + triglyceride (1-16:1, 2-16:1, 3-16:1) | cytoplasm | - | DGA1 [YOR245C] | -
TAG lipase (1-16:1, 2-16:1, 3-16:1), lipid particle | triglyceride (1-16:1, 2-16:1, 3-16:1) + H2O -> H+ + palmitoleate + diglyceride (1-16:1, 2-16:1) | cytoplasm | - | LDH1 [YBR204C] or TGL4 [YKR089C] or TGL3 [YMR313C] or TGL5 [YOR081C] | -
diacylglycerol acyltransferase (1-16:1, 2-16:1, 3-18:0), lipid particle | stearoyl-CoA + diglyceride (1-16:1, 2-16:1) -> CoA + triglyceride (1-16:1, 2-16:1, 3-18:0) | cytoplasm | - | DGA1 [YOR245C] | -
TAG lipase (1-16:1, 2-16:1, 3-18:0), lipid particle | triglyceride (1-16:1, 2-16:1, 3-18:0) + H2O -> H+ + stearate + diglyceride (1-16:1, 2-16:1) | cytoplasm | - | LDH1 [YBR204C] or TGL4 [YKR089C] or TGL3 [YMR313C] or TGL5 [YOR081C] | -
diacylglycerol acyltransferase (1-16:1, 2-16:1, 3-18:1), lipid particle | oleoyl-CoA + diglyceride (1-16:1, 2-16:1) -> CoA + triglyceride (1-16:1, 2-16:1, 3-18:1) | cytoplasm | - | DGA1 [YOR245C] | -
TAG lipase (1-16:1, 2-16:1, 3-18:1), lipid particle | triglyceride (1-16:1, 2-16:1, 3-18:1) + H2O -> H+ + oleate + diglyceride (1-16:1, 2-16:1) | cytoplasm | - | LDH1 [YBR204C] or TGL4 [YKR089C] or TGL3 [YMR313C] or TGL5 [YOR081C] | -
DAG lipase (1-16:1, 2-16:1), lipid particle | diglyceride (1-16:1, 2-16:1) + H2O -> H+ + palmitoleate + 1-monoglyceride (16:1) | cytoplasm | - | ATG15 [YCR068W] or TGL3 [YMR313C] | -
diacylglycerol acyltransferase (1-16:1, 2-18:1, 3-16:0), lipid particle | palmitoyl-CoA + diglyceride (1-16:1, 2-18:1) -> CoA + triglyceride (1-16:1, 2-18:1, 3-16:0) | cytoplasm | - | DGA1 [YOR245C] | -
TAG lipase (1-16:1, 2-18:1, 3-16:0), lipid particle | triglyceride (1-16:1, 2-18:1, 3-16:0) + H2O -> H+ + palmitate + diglyceride (1-16:1, 2-18:1) | cytoplasm | - | LDH1 [YBR204C] or TGL4 [YKR089C] or TGL3 [YMR313C] or TGL5 [YOR081C] | -
diacylglycerol acyltransferase (1-16:1, 2-18:1, 3-16:1), lipid particle | palmitoleoyl-CoA(4-) + diglyceride (1-16:1, 2-18:1) -> CoA + triglyceride (1-16:1, 2-18:1, 3-16:1) | cytoplasm | - | DGA1 [YOR245C] | -
TAG lipase (1-16:1, 2-18:1, 3-16:1), lipid particle | triglyceride (1-16:1, 2-18:1, 3-16:1) + H2O -> H+ + palmitoleate + diglyceride (1-16:1, 2-18:1) | cytoplasm | - | LDH1 [YBR204C] or TGL4 [YKR089C] or TGL3 [YMR313C] or TGL5 [YOR081C] | -
diacylglycerol acyltransferase (1-16:1, 2-18:1, 3-18:0), lipid particle | stearoyl-CoA + diglyceride (1-16:1, 2-18:1) -> CoA + triglyceride (1-16:1, 2-18:1, 3-18:0) | cytoplasm | - | DGA1 [YOR245C] | -
TAG lipase (1-16:1, 2-18:1, 3-18:0), lipid particle | triglyceride (1-16:1, 2-18:1, 3-18:0) + H2O -> H+ + stearate + diglyceride (1-16:1, 2-18:1) | cytoplasm | - | LDH1 [YBR204C] or TGL4 [YKR089C] or TGL3 [YMR313C] or TGL5 [YOR081C] | -
diacylglycerol acyltransferase (1-16:1, 2-18:1, 3-18:1), lipid particle | oleoyl-CoA + diglyceride (1-16:1, 2-18:1) -> CoA + triglyceride (1-16:1, 2-18:1, 3-18:1) | cytoplasm | - | DGA1 [YOR245C] | -
TAG lipase (1-16:1, 2-18:1, 3-18:1), lipid particle | triglyceride (1-16:1, 2-18:1, 3-18:1) + H2O -> H+ + oleate + diglyceride (1-16:1, 2-18:1) | cytoplasm | - | LDH1 [YBR204C] or TGL4 [YKR089C] or TGL3 [YMR313C] or TGL5 [YOR081C] | -
DAG lipase (1-16:1, 2-18:1), lipid particle | diglyceride (1-16:1, 2-18:1) + H2O -> H+ + oleate + 1-monoglyceride (16:1) | cytoplasm | - | TGL3 [YMR313C] | -
diacylglycerol acyltransferase (1-18:0, 2-16:1, 3-16:0), lipid particle | palmitoyl-CoA + diglyceride (1-18:0, 2-16:1) -> CoA + triglyceride (1-18:0, 2-16:1, 3-16:0) | cytoplasm | - | DGA1 [YOR245C] | -
TAG lipase (1-18:0, 2-16:1, 3-16:0), lipid particle | triglyceride (1-18:0, 2-16:1, 3-16:0) + H2O -> H+ + palmitate + diglyceride (1-18:0, 2-16:1) | cytoplasm | - | LDH1 [YBR204C] or TGL4 [YKR089C] or TGL3 [YMR313C] or TGL5 [YOR081C] | -
diacylglycerol acyltransferase (1-18:0, 2-16:1, 3-16:1), lipid particle | palmitoleoyl-CoA(4-) + diglyceride (1-18:0, 2-16:1) -> CoA + triglyceride (1-18:0, 2-16:1, 3-16:1) | cytoplasm | - | DGA1 [YOR245C] | -
TAG lipase (1-18:0, 2-16:1, 3-16:1), lipid particle | triglyceride (1-18:0, 2-16:1, 3-16:1) + H2O -> H+ + palmitoleate + diglyceride (1-18:0, 2-16:1) | cytoplasm | - | LDH1 [YBR204C] or TGL4 [YKR089C] or TGL3 [YMR313C] or TGL5 [YOR081C] | -
diacylglycerol acyltransferase (1-18:0, 2-16:1, 3-18:0), lipid particle | stearoyl-CoA + diglyceride (1-18:0, 2-16:1) -> CoA + triglyceride (1-18:0, 2-16:1, 3-18:0) | cytoplasm | - | DGA1 [YOR245C] | -
TAG lipase (1-18:0, 2-16:1, 3-18:0), lipid particle | triglyceride (1-18:0, 2-16:1, 3-18:0) + H2O -> H+ + stearate + diglyceride (1-18:0, 2-16:1) | cytoplasm | - | LDH1 [YBR204C] or TGL4 [YKR089C] or TGL3 [YMR313C] or TGL5 [YOR081C] | -
diacylglycerol acyltransferase (1-18:0, 2-16:1, 3-18:1), lipid particle | oleoyl-CoA + diglyceride (1-18:0, 2-16:1) -> CoA + triglyceride (1-18:0, 2-16:1, 3-18:1) | cytoplasm | - | DGA1 [YOR245C] | -
TAG lipase (1-18:0, 2-16:1, 3-18:1), lipid particle | triglyceride (1-18:0, 2-16:1, 3-18:1) + H2O -> H+ + oleate + diglyceride (1-18:0, 2-16:1) | cytoplasm | - | LDH1 [YBR204C] or TGL4 [YKR089C] or TGL3 [YMR313C] or TGL5 [YOR081C] | -
DAG lipase (1-18:0, 2-16:1), lipid particle | diglyceride (1-18:0, 2-16:1) + H2O -> H+ + palmitoleate + 1-monoglyceride (18:0) | cytoplasm | - | TGL3 [YMR313C] | -
diacylglycerol acyltransferase (1-18:0, 2-18:1, 3-16:0), lipid particle | palmitoyl-CoA + diglyceride (1-18:0, 2-18:1) -> CoA + triglyceride (1-18:0, 2-18:1, 3-16:0) | cytoplasm | - | DGA1 [YOR245C] | -
TAG lipase (1-18:0, 2-18:1, 3-16:0), lipid particle | triglyceride (1-18:0, 2-18:1, 3-16:0) + H2O -> H+ + palmitate + diglyceride (1-18:0, 2-18:1) | cytoplasm | - | LDH1 [YBR204C] or TGL4 [YKR089C] or TGL3 [YMR313C] or TGL5 [YOR081C] | -
diacylglycerol acyltransferase (1-18:0, 2-18:1, 3-16:1), lipid particle | palmitoleoyl-CoA(4-) + diglyceride (1-18:0, 2-18:1) -> CoA + triglyceride (1-18:0, 2-18:1, 3-16:1) | cytoplasm | - | DGA1 [YOR245C] | -
TAG lipase (1-18:0, 2-18:1, 3-16:1), lipid particle | triglyceride (1-18:0, 2-18:1, 3-16:1) + H2O -> H+ + palmitoleate + diglyceride (1-18:0, 2-18:1) | cytoplasm | - | LDH1 [YBR204C] or TGL4 [YKR089C] or TGL3 [YMR313C] or TGL5 [YOR081C] | -
diacylglycerol acyltransferase (1-18:0, 2-18:1, 3-18:0), lipid particle | stearoyl-CoA + diglyceride (1-18:0, 2-18:1) -> CoA + triglyceride (1-18:0, 2-18:1, 3-18:0) | cytoplasm | - | DGA1 [YOR245C] | -
TAG lipase (1-18:0, 2-18:1, 3-18:0), lipid particle | triglyceride (1-18:0, 2-18:1, 3-18:0) + H2O -> H+ + stearate + diglyceride (1-18:0, 2-18:1) | cytoplasm | - | LDH1 [YBR204C] or TGL4 [YKR089C] or TGL3 [YMR313C] or TGL5 [YOR081C] | -
diacylglycerol acyltransferase (1-18:0, 2-18:1, 3-18:1), lipid particle | oleoyl-CoA + diglyceride (1-18:0, 2-18:1) -> CoA + triglyceride (1-18:0, 2-18:1, 3-18:1) | cytoplasm | - | DGA1 [YOR245C] | -
TAG lipase (1-18:0, 2-18:1, 3-18:1), lipid particle | triglyceride (1-18:0, 2-18:1, 3-18:1) + H2O -> H+ + oleate + diglyceride (1-18:0, 2-18:1) | cytoplasm | - | LDH1 [YBR204C] or TGL4 [YKR089C] or TGL3 [YMR313C] or TGL5 [YOR081C] | -
DAG lipase (1-18:0, 2-18:1), lipid particle | diglyceride (1-18:0, 2-18:1) + H2O -> H+ + oleate + 1-monoglyceride (18:0) | cytoplasm | - | TGL3 [YMR313C] | -
diacylglycerol acyltransferase (1-18:1, 2-16:1, 3-16:0), lipid particle | palmitoyl-CoA + diglyceride (1-18:1, 2-16:1) -> CoA + triglyceride (1-18:1, 2-16:1, 3-16:0) | cytoplasm | - | DGA1 [YOR245C] | -
TAG lipase (1-18:1, 2-16:1, 3-16:0), lipid particle | triglyceride (1-18:1, 2-16:1, 3-16:0) + H2O -> H+ + palmitate + diglyceride (1-18:1, 2-16:1) | cytoplasm | - | LDH1 [YBR204C] or TGL4 [YKR089C] or TGL3 [YMR313C] or TGL5 [YOR081C] | -
diacylglycerol acyltransferase (1-18:1, 2-16:1, 3-16:1), lipid particle | palmitoleoyl-CoA(4-) + diglyceride (1-18:1, 2-16:1) -> CoA + triglyceride (1-18:1, 2-16:1, 3-16:1) | cytoplasm | - | DGA1 [YOR245C] | -
TAG lipase (1-18:1, 2-16:1, 3-16:1), lipid particle | triglyceride (1-18:1, 2-16:1, 3-16:1) + H2O -> H+ + palmitoleate + diglyceride (1-18:1, 2-16:1) | cytoplasm | - | LDH1 [YBR204C] or TGL4 [YKR089C] or TGL3 [YMR313C] or TGL5 [YOR081C] | -
diacylglycerol acyltransferase (1-18:1, 2-16:1, 3-18:0), lipid particle | stearoyl-CoA + diglyceride (1-18:1, 2-16:1) -> CoA + triglyceride (1-18:1, 2-16:1, 3-18:0) | cytoplasm | - | DGA1 [YOR245C] | -
TAG lipase (1-18:1, 2-16:1, 3-18:0), lipid particle | triglyceride (1-18:1, 2-16:1, 3-18:0) + H2O -> H+ + stearate + diglyceride (1-18:1, 2-16:1) | cytoplasm | - | LDH1 [YBR204C] or TGL4 [YKR089C] or TGL3 [YMR313C] or TGL5 [YOR081C] | -
diacylglycerol acyltransferase (1-18:1, 2-16:1, 3-18:1), lipid particle | oleoyl-CoA + diglyceride (1-18:1, 2-16:1) -> CoA + triglyceride (1-18:1, 2-16:1, 3-18:1) | cytoplasm | - | DGA1 [YOR245C] | -
TAG lipase (1-18:1, 2-16:1, 3-18:1), lipid particle | triglyceride (1-18:1, 2-16:1, 3-18:1) + H2O -> H+ + oleate + diglyceride (1-18:1, 2-16:1) | cytoplasm | - | LDH1 [YBR204C] or TGL4 [YKR089C] or TGL3 [YMR313C] or TGL5 [YOR081C] | -
DAG lipase (1-18:1, 2-16:1), lipid particle | diglyceride (1-18:1, 2-16:1) + H2O -> H+ + palmitoleate + 1-monoglyceride (18:1) | cytoplasm | - | TGL3 [YMR313C] | -
diacylglycerol acyltransferase (1-18:1, 2-18:1, 3-16:0), lipid particle | palmitoyl-CoA + diglyceride (1-18:1, 2-18:1) -> CoA + triglyceride (1-18:1, 2-18:1, 3-16:0) | cytoplasm | - | DGA1 [YOR245C] | -
TAG lipase (1-18:1, 2-18:1, 3-16:0), lipid particle | triglyceride (1-18:1, 2-18:1, 3-16:0) + H2O -> H+ + palmitate + diglyceride (1-18:1, 2-18:1) | cytoplasm | - | LDH1 [YBR204C] or TGL4 [YKR089C] or TGL3 [YMR313C] or TGL5 [YOR081C] | -
diacylglycerol acyltransferase (1-18:1, 2-18:1, 3-16:1), lipid particle | palmitoleoyl-CoA(4-) + diglyceride (1-18:1, 2-18:1) -> CoA + triglyceride (1-18:1, 2-18:1, 3-16:1) | cytoplasm | - | DGA1 [YOR245C] | -
TAG lipase (1-18:1, 2-18:1, 3-16:1), lipid particle | triglyceride (1-18:1, 2-18:1, 3-16:1) + H2O -> H+ + palmitoleate + diglyceride (1-18:1, 2-18:1) | cytoplasm | - | LDH1 [YBR204C] or TGL4 [YKR089C] or TGL3 [YMR313C] or TGL5 [YOR081C] | -
diacylglycerol acyltransferase (1-18:1, 2-18:1, 3-18:0), lipid particle | stearoyl-CoA + diglyceride (1-18:1, 2-18:1) -> CoA + triglyceride (1-18:1, 2-18:1, 3-18:0) | cytoplasm | - | DGA1 [YOR245C] | -
TAG lipase (1-18:1, 2-18:1, 3-18:0), lipid particle | triglyceride (1-18:1, 2-18:1, 3-18:0) + H2O -> H+ + stearate + diglyceride (1-18:1, 2-18:1) | cytoplasm | - | LDH1 [YBR204C] or TGL4 [YKR089C] or TGL3 [YMR313C] or TGL5 [YOR081C] | -
diacylglycerol acyltransferase (1-18:1, 2-18:1, 3-18:1), lipid particle | oleoyl-CoA + diglyceride (1-18:1, 2-18:1) -> CoA + triglyceride (1-18:1, 2-18:1, 3-18:1) | cytoplasm | - | DGA1 [YOR245C] | -
TAG lipase (1-18:1, 2-18:1, 3-18:1), lipid particle | triglyceride (1-18:1, 2-18:1, 3-18:1) + H2O -> H+ + oleate + diglyceride (1-18:1, 2-18:1) | cytoplasm | - | LDH1 [YBR204C] or TGL4 [YKR089C] or TGL3 [YMR313C] or TGL5 [YOR081C] | -
DAG lipase (1-18:1, 2-18:1), lipid particle | diglyceride (1-18:1, 2-18:1) + H2O -> H+ + oleate + 1-monoglyceride (18:1) | cytoplasm | - | TGL3 [YMR313C] | -

Genes: YPR1, GRE3, DAK2, DAK1, GUT1, GPP2, GPP1, SCT1, GPT2, ALE1, SLC1, TGL4, TGL5, PAH1, ARE1, ARE2, DGA1, PHM8, LDH1, TGL3, ATG15, ICT1, LOA1

Subsystem: Glycerolipid metabolism